Protein assembly in an organism or community that the file does not name
Subsystem of HepG2_ecModel_batch_MEM (SysBioChalmers/EnzymeConstrained_humanModels), a genome-scale metabolic model of an organism or community that the file does not name. It holds 5 reactions.
The model file names no subsystems; reactions are grouped by the subsystem or pathway that their identifiers have in BiGG, VMH, KEGG or MetaCyc, so a group may be only a fragment of its pathway.

- 1827 ATP + 13 glycyl-tRNA(gly) + 2436 H2O + 63 L-alanyl-tRNA(ala) + 27 L-arginyl-tRNA(arg) + 17 L-asparaginyl-tRNA(asn) + 36 L-aspartyl-tRNA(asp) + 35 L-cysteinyl-tRNA(cys) + 20 L-glutaminyl-tRNA(gln) + 62 L-glutamyl-tRNA(glu) + 16 L-histidyl-tRNA(his) + 9 L-isoleucyl-tRNA(ile) + 64 L-leucyl-tRNA(leu) + 60 L-lysyl-tRNA(lys) + 7 L-methionyl-tRNA(met) + 35 L-phenylalanyl-tRNA(phe) + 24 L-prolyl-tRNA(pro) + 28 L-seryl-tRNA(ser) + 29 L-threonyl-tRNA(thr) + 2 L-tryptophanyl-tRNA(trp) + 19 L-tyrosyl-tRNA(tyr) + 43 L-valyl-tRNA(val) => 1827 ADP + albumin + 1827 Pi + 63 tRNA(ala) + 27 tRNA(arg) + 17 tRNA(asn) + 36 tRNA(asp) + 35 tRNA(cys) + 20 tRNA(gln) + 62 tRNA(glu) + 13 tRNA(gly) + 16 tRNA(his) + 9 tRNA(ile) + 64 tRNA(leu) + 60 tRNA(lys) + 7 tRNA(met) + 35 tRNA(phe) + 24 tRNA(pro) + 28 tRNA(ser) + 29 tRNA(thr) + 2 tRNA(trp) + 19 tRNA(tyr) + 43 tRNA(val) in the cytosol. HMR_5151, no gene assigned.
- 855 ATP + 21 glycyl-tRNA(gly) + 1140 H2O + 21 L-alanyl-tRNA(ala) + 20 L-arginyl-tRNA(arg) + 11 L-asparaginyl-tRNA(asn) + 10 L-aspartyl-tRNA(asp) + 5 L-cysteinyl-tRNA(cys) + 17 L-glutaminyl-tRNA(gln) + 22 L-glutamyl-tRNA(glu) + 6 L-histidyl-tRNA(his) + 10 L-isoleucyl-tRNA(ile) + 31 L-leucyl-tRNA(leu) + 19 L-lysyl-tRNA(lys) + 12 L-methionyl-tRNA(met) + 6 L-phenylalanyl-tRNA(phe) + 12 L-prolyl-tRNA(pro) + 20 L-seryl-tRNA(ser) + 12 L-threonyl-tRNA(thr) + 5 L-tryptophanyl-tRNA(trp) + 4 L-tyrosyl-tRNA(tyr) + 21 L-valyl-tRNA(val) => 855 ADP + 855 Pi + STAR + 21 tRNA(ala) + 20 tRNA(arg) + 11 tRNA(asn) + 10 tRNA(asp) + 5 tRNA(cys) + 17 tRNA(gln) + 22 tRNA(glu) + 21 tRNA(gly) + 6 tRNA(his) + 10 tRNA(ile) + 31 tRNA(leu) + 19 tRNA(lys) + 12 tRNA(met) + 6 tRNA(phe) + 12 tRNA(pro) + 20 tRNA(ser) + 12 tRNA(thr) + 5 tRNA(trp) + 4 tRNA(tyr) + 21 tRNA(val) in the cytosol. HMR_5169, no gene assigned.
- 579 ATP + 13 glycyl-tRNA(gly) + 772 H2O + 10 L-alanyl-tRNA(ala) + 4 L-arginyl-tRNA(arg) + 3 L-asparaginyl-tRNA(asn) + 9 L-aspartyl-tRNA(asp) + 8 L-cysteinyl-tRNA(cys) + 4 L-glutaminyl-tRNA(gln) + 11 L-glutamyl-tRNA(glu) + 3 L-histidyl-tRNA(his) + 12 L-isoleucyl-tRNA(ile) + 28 L-leucyl-tRNA(leu) + 11 L-lysyl-tRNA(lys) + 4 L-methionyl-tRNA(met) + 5 L-phenylalanyl-tRNA(phe) + 19 L-prolyl-tRNA(pro) + 20 L-seryl-tRNA(ser) + 10 L-threonyl-tRNA(thr) + 3 L-tryptophanyl-tRNA(trp) + 4 L-tyrosyl-tRNA(tyr) + 12 L-valyl-tRNA(val) => 579 ADP + GM2A + 579 Pi + 10 tRNA(ala) + 4 tRNA(arg) + 3 tRNA(asn) + 9 tRNA(asp) + 8 tRNA(cys) + 4 tRNA(gln) + 11 tRNA(glu) + 13 tRNA(gly) + 3 tRNA(his) + 12 tRNA(ile) + 28 tRNA(leu) + 11 tRNA(lys) + 4 tRNA(met) + 5 tRNA(phe) + 19 tRNA(pro) + 20 tRNA(ser) + 10 tRNA(thr) + 3 tRNA(trp) + 4 tRNA(tyr) + 12 tRNA(val) in the cytosol. HMR_5170, no gene assigned.
- 975 ATP + 28 glycyl-tRNA(gly) + 1300 H2O + 38 L-alanyl-tRNA(ala) + 23 L-arginyl-tRNA(arg) + 5 L-asparaginyl-tRNA(asn) + 14 L-aspartyl-tRNA(asp) + 6 L-cysteinyl-tRNA(cys) + 7 L-glutaminyl-tRNA(gln) + 15 L-glutamyl-tRNA(glu) + 10 L-histidyl-tRNA(his) + 6 L-isoleucyl-tRNA(ile) + 37 L-leucyl-tRNA(leu) + 14 L-lysyl-tRNA(lys) + 14 L-methionyl-tRNA(met) + 10 L-phenylalanyl-tRNA(phe) + 26 L-prolyl-tRNA(pro) + 25 L-seryl-tRNA(ser) + 10 L-threonyl-tRNA(thr) + 3 L-tryptophanyl-tRNA(trp) + 14 L-tyrosyl-tRNA(tyr) + 20 L-valyl-tRNA(val) => 975 ADP + apocytochrome-C + 975 Pi + 38 tRNA(ala) + 23 tRNA(arg) + 5 tRNA(asn) + 14 tRNA(asp) + 6 tRNA(cys) + 7 tRNA(gln) + 15 tRNA(glu) + 28 tRNA(gly) + 10 tRNA(his) + 6 tRNA(ile) + 37 tRNA(leu) + 14 tRNA(lys) + 14 tRNA(met) + 10 tRNA(phe) + 26 tRNA(pro) + 25 tRNA(ser) + 10 tRNA(thr) + 3 tRNA(trp) + 14 tRNA(tyr) + 20 tRNA(val) in the cytosol. HMR_5171, no gene assigned.
- 1050 ATP + 18 glycyl-tRNA(gly) + 1400 H2O + 22 L-alanyl-tRNA(ala) + 12 L-arginyl-tRNA(arg) + 12 L-asparaginyl-tRNA(asn) + 26 L-aspartyl-tRNA(asp) + 6 L-cysteinyl-tRNA(cys) + 14 L-glutaminyl-tRNA(gln) + 15 L-glutamyl-tRNA(glu) + 9 L-histidyl-tRNA(his) + 12 L-isoleucyl-tRNA(ile) + 39 L-leucyl-tRNA(leu) + 18 L-lysyl-tRNA(lys) + 8 L-methionyl-tRNA(met) + 20 L-phenylalanyl-tRNA(phe) + 15 L-prolyl-tRNA(pro) + 31 L-seryl-tRNA(ser) + 25 L-threonyl-tRNA(thr) + 7 L-tryptophanyl-tRNA(trp) + 13 L-tyrosyl-tRNA(tyr) + 28 L-valyl-tRNA(val) => 1050 ADP + glycogenin + 1050 Pi + 22 tRNA(ala) + 12 tRNA(arg) + 12 tRNA(asn) + 26 tRNA(asp) + 6 tRNA(cys) + 14 tRNA(gln) + 15 tRNA(glu) + 18 tRNA(gly) + 9 tRNA(his) + 12 tRNA(ile) + 39 tRNA(leu) + 18 tRNA(lys) + 8 tRNA(met) + 20 tRNA(phe) + 15 tRNA(pro) + 31 tRNA(ser) + 25 tRNA(thr) + 7 tRNA(trp) + 13 tRNA(tyr) + 28 tRNA(val) in the cytosol. HMR_5172, no gene assigned.